One subsystem of 1950623.0 (lanl/friendlyNets), a genome-scale metabolic model of Bacteroidales bacterium UBA5342: 16 reactions and 7 genes.
The model file names no subsystems; reactions are grouped by the subsystem or pathway that their identifiers have in BiGG, VMH, KEGG or MetaCyc, so a group may be only a fragment of its pathway.

reaction | equation | compartment | EC | gene rule | PMID
(R)-Mevalonate:NADP+ oxidoreductase (CoA acylating) | 2 NADPH + 2 H+ + HMG-CoA → Mevalonic acid + 2 NADP + CoA | cytosol | 1.1.1.34 | MDA3822114.1 | -
ATP:(R)-5-diphosphomevalonate carboxy-lyase (adding ATP; isopentenyl-diphosphate-forming) | 5-diphosphomevalonate + ATP → ADP + Phosphate + CO2 + Isopentenyldiphosphate | cytosol | 4.1.1.33 | MDA3822112.1 | -
trans,trans-Farnesyl-diphosphate:isopentenyl-diphosphate farnesyltranstransferase | Isopentenyldiphosphate + Farnesyldiphosphate → Geranylgeranyl diphosphate + PPi + H+ | cytosol | 2.5.1.29 | MDA3824179.1 | -
Isopentenyl-diphosphate delta3-delta2-isomerase | Isopentenyldiphosphate → DMAPP | cytosol | 5.3.3.2 | - | -
Dimethylallyl-diphosphate:isopentenyl-diphosphate | Isopentenyldiphosphate + DMAPP → Geranyldiphosphate + PPi + H+ | cytosol | 2.5.1.1 | - | -
Geranyl-diphosphate:isopentenyl-diphosphate geranyltrans-transferase | Isopentenyldiphosphate + Geranyldiphosphate → PPi + H+ + Farnesyldiphosphate | cytosol | 2.5.1.10 | - | -
(2E,6E)-farnesyl-diphosphate:isopentenyl-diphosphate farnesyltranstransferase (adding 4 isopentenyl units) | 4 Isopentenyldiphosphate + Farnesyldiphosphate → 4 PPi + 4 H+ + all-trans-Heptaprenyl diphosphate | cytosol | 2.5.1.30 | - | -
(2E,6E)-farnesyl-diphosphate:isopentenyl-diphosphate cistransferase (adding 8 isopentenyl units) | 7 Isopentenyldiphosphate + trans,trans,cis-Geranylgeranyl diphosphate → 7 PPi + 7 H+ + Bactoprenyl diphosphate | cytosol | 2.5.1.31 | - | -
1-Deoxy-D-xylulose-5-phosphate isomeroreductase | NADPH + H+ + 1-deoxy-D-xylulose5-phosphate → NADP + 2-C-methyl-D-erythritol4-phosphate | cytosol | 1.1.1.267 | - | -
CTP: 2-C-Methyl-D-erythritol 4-phosphate cytidylyltransferase | 2-C-methyl-D-erythritol4-phosphate + CTP → PPi + 4--cytidine5-diphospho-2-C-methyl-D-erythritol | cytosol | 2.7.7.60 | MDA3821075.1 | -
ATP:4-(Cytidine 5'-diphospho)-2-C-methyl-D-erythritol 2-phosphotransferase | 4--cytidine5-diphospho-2-C-methyl-D-erythritol + ATP → ADP + H+ + 2-phospho-4--cytidine5-diphospho-2-C-methyl-D-erythritol | cytosol | 2.7.1.148 | MDA3823134.1 | -
2-Phospho-4-(cytidine 5'-diphospho)-2-C-methyl-D-erythritol CMP-lyase (cyclizing) | 2-phospho-4--cytidine5-diphospho-2-C-methyl-D-erythritol ⇌ 2-C-methyl-D-erythritol2-4-cyclodiphosphate + CMP | cytosol | 4.6.1.12 | MDA3823825.1 | -
(E)-4-hydroxy-3-methylbut-2-en-1-yl-diphosphate:oxidized ferredoxinoxidoreductase (hydrating) | 2 H+ + 2-C-methyl-D-erythritol2-4-cyclodiphosphate + 2 Reducedferredoxin → H2O + 1-Hydroxy-2-methyl-2-butenyl 4-diphosphate + 2 Oxidizedferredoxin | cytosol | 1.17.7.1 | - | -
1-hydroxy-2-methyl-2-(E)-butenyl 4-diphosphate reductase (dmpp) | 1-Hydroxy-2-methyl-2-butenyl 4-diphosphate + NADH + H+ → DMAPP + H2O + NAD | cytosol | 1.17.1.2 | MDA3823721.1 | -
isopentenyl-diphosphate:NAD(P)+ oxidoreductase | NADPH + H+ + 1-Hydroxy-2-methyl-2-butenyl 4-diphosphate → H2O + NADP + Isopentenyldiphosphate | cytosol | 1.17.1.2 | MDA3823721.1 | -
isopentenyl phosphate kinase | ATP + H+ + Isopentenyl phosphate → ADP + Isopentenyldiphosphate | cytosol | 2.7.4.-, 2.7.4.26 | - | -

Genes: MDA3824179.1, MDA3822114.1, MDA3823825.1, MDA3823134.1, MDA3823721.1, MDA3822112.1, MDA3821075.1

Subsystem: Terpenoid backbone biosynthesis